One subsystem of NT5045 (franciscozorrilla/melanie_screen_GEMs), a genome-scale metabolic model of an organism or community that the file does not name: 205 reactions and 10 genes (part 1 of 2).
The model file names no subsystems; reactions are grouped by the subsystem or pathway that their identifiers have in BiGG, VMH, KEGG or MetaCyc, so a group may be only a fragment of its pathway.

reaction | equation | compartment | EC | gene rule | PMID
Acyl-(acyl carrier protein):phosphate acyltransferase (C12:0) | Dodecanoyl-ACP (n-C12:0ACP) + H+ + Phosphate => Acyl carrier protein + Dodecanoly-phosphate (n-C12:0) | cytosol | - | NZ_NNSR01000072_1_102 | -
Acyl-phosphate:glycerol-3-phosphate acyltransferase (C12:0) | Dodecanoly-phosphate (n-C12:0) + Glycerol 3-phosphate => 1-dodecanoyl-sn-glycerol 3-phosphate + H+ + Phosphate | cytosol | - | NZ_NNSR01000056_1_30 | -
1-tetradecanoyl-sn-glycerol 3-phosphate O-acyltransferase (n-C12:0) | 1-dodecanoyl-sn-glycerol 3-phosphate + Dodecanoyl-ACP (n-C12:0ACP) => Acyl carrier protein + 1,2-didodecanoyl-sn-glycerol 3-phosphate | cytosol | 2.3.1.51 | NZ_NNSR01000069_1_42 | -
CDP-diacylglycerol synthetase (n-C12:0) | CTP + H+ + 1,2-didodecanoyl-sn-glycerol 3-phosphate => CDP-1,2-didodecanoylglycerol + Diphosphate | cytosol | 2.7.7.41 | NZ_NNSR01000026_1_41 or NZ_NNSR01000073_1_10 | -
CDP-Diacylglycerol pyrophostatase (n-C12:0) | CDP-1,2-didodecanoylglycerol + H2O => CMP + 2 H+ + 1,2-didodecanoyl-sn-glycerol 3-phosphate | cytosol | 3.6.1.26 | - | -
Phosphatidate phosphatase (n-C12:0) | H2O + 1,2-didodecanoyl-sn-glycerol 3-phosphate => 1,2-Diacyl-sn-glycerol (didodecanoyl, n-C12:0) + Phosphate | cytosol | - | - | -
Diacylglycerol kinase (n-C12:0) | 1,2-Diacyl-sn-glycerol (didodecanoyl, n-C12:0) + ATP => ADP + H+ + 1,2-didodecanoyl-sn-glycerol 3-phosphate | cytosol | - | NZ_NNSR01000041_1_16 | -
Phosphatidylglycerol synthase (n-C12:0) | CDP-1,2-didodecanoylglycerol + Glycerol 3-phosphate => CMP + H+ + Phosphatidylglycerophosphate (didodecanoyl, n-C12:0) | cytosol | 2.7.8.5 | NZ_NNSR01000045_1_53 or NZ_NNSR01000072_1_15 | -
Phosphatidylglycerol phosphate phosphatase (n-C14:0) | H2O + Phosphatidylglycerophosphate (didodecanoyl, n-C12:0) => Phosphatidylglycerol (didodecanoyl, n-C12:0) + Phosphate | cytosol | 3.1.3.27 | - | -
Phosphatidylserine syntase (n-C12:0) | CDP-1,2-didodecanoylglycerol + L-Serine => CMP + H+ + Phosphatidylserine (didodecanoyl, n-C12:0) | cytosol | 2.7.8.8 | - | -
Phosphatidylserine decarboxylase (n-C12:0) | H+ + Phosphatidylserine (didodecanoyl, n-C12:0) => CO2 + Phosphatidylethanolamine (didodecanoyl, n-C12:0) | cytosol | 4.1.1.65 | - | -
Acylphosphatase (C12:0) | Dodecanoly-phosphate (n-C12:0) + H2O => Dodecanoate (n-C12:0) + 2 H+ + Phosphate | cytosol | - | - | -
2-acyl-glycerophospho-ethanolamine acyltransferase (n-C12:0) | 2-Acyl-sn-glycero-3-phosphoethanolamine (n-C12:0) + ATP + Dodecanoate (n-C12:0) => AMP + Phosphatidylethanolamine (didodecanoyl, n-C12:0) + Diphosphate | cytosol | - | - | -
2-acyl-glycerophospho-glycerol acyltransferase (n-C12:0) | 2-Acyl-sn-glycero-3-phosphoglycerol (n-C12:0) + ATP + Dodecanoate (n-C12:0) => AMP + Phosphatidylglycerol (didodecanoyl, n-C12:0) + Diphosphate | cytosol | - | - | -
Acyl-(acyl carrier protein):phosphate acyltransferase (C14:0) | H+ + Myristoyl-ACP (n-C14:0ACP) + Phosphate => Acyl carrier protein + Tetradecanoyl-phosphate (n-C14:0) | cytosol | - | NZ_NNSR01000072_1_102 | -
Acyl-phosphate:glycerol-3-phosphate acyltransferase (C14:0) | Glycerol 3-phosphate + Tetradecanoyl-phosphate (n-C14:0) => 1-tetradecanoyl-sn-glycerol 3-phosphate + H+ + Phosphate | cytosol | - | NZ_NNSR01000056_1_30 | -
1-tetradecanoyl-sn-glycerol 3-phosphate O-acyltransferase (n-C14:0) | 1-tetradecanoyl-sn-glycerol 3-phosphate + Myristoyl-ACP (n-C14:0ACP) => Acyl carrier protein + 1,2-ditetradecanoyl-sn-glycerol 3-phosphate | cytosol | 2.3.1.51 | NZ_NNSR01000069_1_42 | -
CDP-diacylglycerol synthetase (n-C14:0) | CTP + H+ + 1,2-ditetradecanoyl-sn-glycerol 3-phosphate => CDP-1,2-ditetradecanoylglycerol + Diphosphate | cytosol | 2.7.7.41 | NZ_NNSR01000026_1_41 or NZ_NNSR01000073_1_10 | -
Phosphatidylglycerol synthase (n-C14:0) | CDP-1,2-ditetradecanoylglycerol + Glycerol 3-phosphate => CMP + H+ + Phosphatidylglycerophosphate (ditetradecanoyl, n-C14:0) | cytosol | - | NZ_NNSR01000045_1_53 or NZ_NNSR01000072_1_15 | -
Phosphatidylglycerol phosphate phosphatase (n-C14:0) | H2O + Phosphatidylglycerophosphate (ditetradecanoyl, n-C14:0) => Phosphatidylglycerol (ditetradecanoyl, n-C14:0) + Phosphate | cytosol | - | - | -
Phosphatidylserine syntase (n-C14:0) | CDP-1,2-ditetradecanoylglycerol + L-Serine => CMP + H+ + Phosphatidylserine (ditetradecanoyl, n-C14:0) | cytosol | - | - | -
Phosphatidylserine decarboxylase (n-C14:0) | H+ + Phosphatidylserine (ditetradecanoyl, n-C14:0) => CO2 + Phosphatidylethanolamine (ditetradecanoyl, n-C14:0) | cytosol | - | - | -
Phosphatidate phosphatase (n-C14:0) | H2O + 1,2-ditetradecanoyl-sn-glycerol 3-phosphate => 1,2-Diacyl-sn-glycerol (ditetradecanoyl, n-C14:0) + Phosphate | cytosol | - | - | -
Diacylglycerol kinase (n-C14:0) | 1,2-Diacyl-sn-glycerol (ditetradecanoyl, n-C14:0) + ATP => ADP + H+ + 1,2-ditetradecanoyl-sn-glycerol 3-phosphate | cytosol | - | NZ_NNSR01000041_1_16 | -
Acyl-(acyl carrier protein):phosphate acyltransferase (C14:1) | H+ + Phosphate + Cis-tetradec-7-enoyl-[acyl-carrier protein] (n-C14:1) => Acyl carrier protein + Tetradecanoyl-phosphate (n-C14:1) | cytosol | - | NZ_NNSR01000072_1_102 | -
Acyl-phosphate:glycerol-3-phosphate acyltransferase (C14:1) | Glycerol 3-phosphate + Tetradecanoyl-phosphate (n-C14:1) => 1-tetradec-7-enoyl-sn-glycerol 3-phosphate + H+ + Phosphate | cytosol | - | NZ_NNSR01000056_1_30 | -
1-tetradec-7-enoyl-sn-glycerol 3-phosphate O-acyltransferase (n-C14:1) | 1-tetradec-7-enoyl-sn-glycerol 3-phosphate + Cis-tetradec-7-enoyl-[acyl-carrier protein] (n-C14:1) => Acyl carrier protein + 1,2-ditetradec-7-enoyl-sn-glycerol 3-phosphate | cytosol | 2.3.1.51 | NZ_NNSR01000069_1_42 | -
CDP-diacylglycerol synthetase (n-C14:1) | CTP + H+ + 1,2-ditetradec-7-enoyl-sn-glycerol 3-phosphate => CDP-1,2-ditetradec-7-enoylglycerol + Diphosphate | cytosol | 2.7.7.41 | NZ_NNSR01000026_1_41 | -
CDP-Diacylglycerol pyrophostatase (n-C14:1) | CDP-1,2-ditetradec-7-enoylglycerol + H2O => CMP + 2 H+ + 1,2-ditetradec-7-enoyl-sn-glycerol 3-phosphate | cytosol | 3.6.1.26 | - | -
Phosphatidate phosphatase (n-C14:1) | H2O + 1,2-ditetradec-7-enoyl-sn-glycerol 3-phosphate => 1,2-Diacyl-sn-glycerol (ditetradec-7-enoyl, n-C14:1) + Phosphate | cytosol | - | - | -
Diacylglycerol kinase (n-C14:1) | 1,2-Diacyl-sn-glycerol (ditetradec-7-enoyl, n-C14:1) + ATP => ADP + H+ + 1,2-ditetradec-7-enoyl-sn-glycerol 3-phosphate | cytosol | - | NZ_NNSR01000041_1_16 | -
Phosphatidylglycerol synthase (n-C14:1) | CDP-1,2-ditetradec-7-enoylglycerol + Glycerol 3-phosphate => CMP + H+ + Phosphatidylglycerophosphate (ditetradec-7-enoyl, n-C14:1) | cytosol | - | NZ_NNSR01000072_1_15 | -
Phosphatidylglycerol phosphate phosphatase (n-C14:1) | H2O + Phosphatidylglycerophosphate (ditetradec-7-enoyl, n-C14:1) => Phosphatidylglycerol (ditetradec-7-enoyl, n-C14:1) + Phosphate | cytosol | - | - | -
Acylphosphatase (C14:1) | H2O + Tetradecanoyl-phosphate (n-C14:1) => 2 H+ + Phosphate + Tetradecenoate (n-C14:1) | cytosol | - | - | -
2-acyl-glycerophospho-ethanolamine acyltransferase (n-C14:1) | 2-Acyl-sn-glycero-3-phosphoethanolamine (n-C14:1) + ATP + Tetradecenoate (n-C14:1) => AMP + Phosphatidylethanolamine (ditetradec-7-enoyl, n-C14:1) + Diphosphate | cytosol | - | - | -
2-acyl-glycerophospho-glycerol acyltransferase (n-C14:1) | 2-Acyl-sn-glycero-3-phosphoglycerol (n-C14:1) + ATP + Tetradecenoate (n-C14:1) => AMP + Phosphatidylglycerol (ditetradec-7-enoyl, n-C14:1) + Diphosphate | cytosol | - | - | -
Acyl-(acyl carrier protein):phosphate acyltransferase (C16:0) | H+ + Palmitoyl-ACP (n-C16:0ACP) + Phosphate => Acyl carrier protein + Hexadecanoyl-phosphate (n-C16:0) | cytosol | - | NZ_NNSR01000072_1_102 | -
Acyl-phosphate:glycerol-3-phosphate acyltransferase (C16:0) | Glycerol 3-phosphate + Hexadecanoyl-phosphate (n-C16:0) => 1-hexadecanoyl-sn-glycerol 3-phosphate + H+ + Phosphate | cytosol | - | NZ_NNSR01000056_1_30 | -
1-hexadecanoyl-sn-glycerol 3-phosphate O-acyltransferase (n-C16:0) | 1-hexadecanoyl-sn-glycerol 3-phosphate + Palmitoyl-ACP (n-C16:0ACP) => Acyl carrier protein + 1,2-dihexadecanoyl-sn-glycerol 3-phosphate | cytosol | 2.3.1.51 | NZ_NNSR01000063_1_47 or NZ_NNSR01000069_1_42 | -
CDP-diacylglycerol synthetase (n-C16:0) | CTP + H+ + 1,2-dihexadecanoyl-sn-glycerol 3-phosphate => CDP-1,2-dihexadecanoylglycerol + Diphosphate | cytosol | 2.7.7.41 | NZ_NNSR01000026_1_41 or NZ_NNSR01000073_1_10 | -
CDPPT160 | CDP-1,2-dihexadecanoylglycerol + Myo-Inositol => CMP + H+ + Phosphatidyl 1D myo inositol | cytosol | - | - | -
Phosphatidylglycerol synthase (n-C16:0) | CDP-1,2-dihexadecanoylglycerol + Glycerol 3-phosphate => CMP + H+ + Phosphatidylglycerophosphate (dihexadecanoyl, n-C16:0) | cytosol | 2.7.8.5 | NZ_NNSR01000045_1_53 or NZ_NNSR01000072_1_15 | -
Phosphatidylglycerol phosphate phosphatase (n-C16:0) | H2O + Phosphatidylglycerophosphate (dihexadecanoyl, n-C16:0) => Phosphatidylglycerol (dihexadecanoyl, n-C16:0) + Phosphate | cytosol | 3.1.3.27 | - | -
Phosphatidylserine syntase (n-C16:0) | CDP-1,2-dihexadecanoylglycerol + L-Serine => CMP + H+ + Phosphatidylserine (dihexadecanoyl, n-C16:0) | cytosol | 2.7.8.8 | - | -
Phosphatidylserine decarboxylase (n-C16:0) | H+ + Phosphatidylserine (dihexadecanoyl, n-C16:0) => CO2 + Phosphatidylethanolamine (dihexadecanoyl, n-C16:0) | cytosol | 4.1.1.65 | - | -
Phosphatidate phosphatase (n-C16:0) | H2O + 1,2-dihexadecanoyl-sn-glycerol 3-phosphate => 1,2-Diacyl-sn-glycerol (dihexadecanoyl, n-C16:0) + Phosphate | cytosol | 3.1.3.4 | - | -
Diacylglycerol kinase (n-C16:0) | 1,2-Diacyl-sn-glycerol (dihexadecanoyl, n-C16:0) + ATP => ADP + H+ + 1,2-dihexadecanoyl-sn-glycerol 3-phosphate | cytosol | 2.7.1.107 | NZ_NNSR01000041_1_16 | -
Acyl-(acyl carrier protein):phosphate acyltransferase (C16:1) | H+ + Cis-hexadec-9-enoyl-[acyl-carrier protein] (n-C16:1) + Phosphate => Acyl carrier protein + Hexadecanoyl-phosphate (n-C16:1) | cytosol | - | NZ_NNSR01000072_1_102 | -
Acyl-phosphate:glycerol-3-phosphate acyltransferase (C16:1) | Glycerol 3-phosphate + Hexadecanoyl-phosphate (n-C16:1) => 1-hexadec-9-enoyl-sn-glycerol 3-phosphate + H+ + Phosphate | cytosol | - | NZ_NNSR01000056_1_30 | -
1-hexadec-7-enoyl-sn-glycerol 3-phosphate O-acyltransferase (n-C16:1) | 1-hexadec-9-enoyl-sn-glycerol 3-phosphate + Cis-hexadec-9-enoyl-[acyl-carrier protein] (n-C16:1) => Acyl carrier protein + 1,2-dihexadec-9-enoyl-sn-glycerol 3-phosphate | cytosol | 2.3.1.51 | NZ_NNSR01000063_1_47 or NZ_NNSR01000069_1_42 | -
CDP-diacylglycerol synthetase (n-C16:1) | CTP + H+ + 1,2-dihexadec-9-enoyl-sn-glycerol 3-phosphate => CDP-1,2-dihexadec-9-enoylglycerol + Diphosphate | cytosol | 2.7.7.41 | NZ_NNSR01000026_1_41 or NZ_NNSR01000073_1_10 | -
CDP-Diacylglycerol pyrophostatase (n-C16:1) | CDP-1,2-dihexadec-9-enoylglycerol + H2O => CMP + 2 H+ + 1,2-dihexadec-9-enoyl-sn-glycerol 3-phosphate | cytosol | 3.6.1.26 | - | -
Phosphatidate phosphatase (n-C16:1) | H2O + 1,2-dihexadec-9-enoyl-sn-glycerol 3-phosphate => 1,2-Diacyl-sn-glycerol (dihexadec-9-enoyl, n-C16:1) + Phosphate | cytosol | - | - | -
Diacylglycerol kinase (n-C16:1) | 1,2-Diacyl-sn-glycerol (dihexadec-9-enoyl, n-C16:1) + ATP => ADP + H+ + 1,2-dihexadec-9-enoyl-sn-glycerol 3-phosphate | cytosol | - | NZ_NNSR01000041_1_16 | -
Phosphatidylglycerol synthase (n-C16:1) | CDP-1,2-dihexadec-9-enoylglycerol + Glycerol 3-phosphate => CMP + H+ + Phosphatidylglycerophosphate (dihexadec-9-enoyl, n-C16:1) | cytosol | 2.7.8.5 | NZ_NNSR01000045_1_53 or NZ_NNSR01000072_1_15 | -
Phosphatidylglycerol phosphate phosphatase (n-C16:1) | H2O + Phosphatidylglycerophosphate (dihexadec-9-enoyl, n-C16:1) => Phosphatidylglycerol (dihexadec-9-enoyl, n-C16:1) + Phosphate | cytosol | 3.1.3.27 | - | -
Phosphatidylserine syntase (n-C16:1) | CDP-1,2-dihexadec-9-enoylglycerol + L-Serine => CMP + H+ + Phosphatidylserine (dihexadec-9-enoyl, n-C16:1) | cytosol | 2.7.8.8 | - | -
Phosphatidylserine decarboxylase (n-C16:1) | H+ + Phosphatidylserine (dihexadec-9-enoyl, n-C16:1) => CO2 + Phosphatidylethanolamine (dihexadec-9enoyl, n-C16:1) | cytosol | 4.1.1.65 | - | -
Acyl-(acyl carrier protein):phosphate acyltransferase (C18:0) | H+ + Octadecanoyl-ACP (n-C18:0ACP) + Phosphate => Acyl carrier protein + Octadecanoyl-phosphate (n-C18:0) | cytosol | - | NZ_NNSR01000072_1_102 | -
Acyl-phosphate:glycerol-3-phosphate acyltransferase (C18:0) | Glycerol 3-phosphate + Octadecanoyl-phosphate (n-C18:0) => 1-octadecanoyl-sn-glycerol 3-phosphate + H+ + Phosphate | cytosol | - | NZ_NNSR01000056_1_30 | -
1-octadecanoyl-sn-glycerol 3-phosphate O-acyltransferase (n-C18:0) | 1-octadecanoyl-sn-glycerol 3-phosphate + Octadecanoyl-ACP (n-C18:0ACP) => Acyl carrier protein + 1,2-dioctadecanoyl-sn-glycerol 3-phosphate | cytosol | 2.3.1.51 | NZ_NNSR01000063_1_47 or NZ_NNSR01000069_1_42 | -
CDP-diacylglycerol synthetase (n-C18:0) | CTP + H+ + 1,2-dioctadecanoyl-sn-glycerol 3-phosphate => CDP-1,2-dioctadecanoylglycerol + Diphosphate | cytosol | 2.7.7.41 | NZ_NNSR01000026_1_41 or NZ_NNSR01000073_1_10 | -
Phosphatidylglycerol synthase (n-C18:0) | CDP-1,2-dioctadecanoylglycerol + Glycerol 3-phosphate => CMP + H+ + Phosphatidylglycerophosphate (dioctadecanoyl, n-C18:0) | cytosol | 2.7.8.5 | NZ_NNSR01000045_1_53 or NZ_NNSR01000072_1_15 | -
Phosphatidylglycerol phosphate phosphatase (n-C18:0) | H2O + Phosphatidylglycerophosphate (dioctadecanoyl, n-C18:0) => Phosphatidylglycerol (dioctadecanoyl, n-C18:0) + Phosphate | cytosol | 3.1.3.27 | - | -
Phosphatidylserine syntase (n-C18:0) | CDP-1,2-dioctadecanoylglycerol + L-Serine => CMP + H+ + Phosphatidylserine (dioctadecanoyl, n-C18:0) | cytosol | 2.7.8.8 | - | -
Phosphatidylserine decarboxylase (n-C18:0) | H+ + Phosphatidylserine (dioctadecanoyl, n-C18:0) => CO2 + Phosphatidylethanolamine (dioctadecanoyl, n-C18:0) | cytosol | 4.1.1.65 | - | -
Phosphatidate phosphatase (n-C18:0) | H2O + 1,2-dioctadecanoyl-sn-glycerol 3-phosphate => 1,2-Diacyl-sn-glycerol (dioctadecanoyl, n-C18:0) + Phosphate | cytosol | - | - | -
Diacylglycerol kinase (n-C18:0) | 1,2-Diacyl-sn-glycerol (dioctadecanoyl, n-C18:0) + ATP => ADP + H+ + 1,2-dioctadecanoyl-sn-glycerol 3-phosphate | cytosol | - | NZ_NNSR01000041_1_16 | -
Acyl-(acyl carrier protein):phosphate acyltransferase (C18:1) | H+ + Cis-octadec-11-enoyl-[acyl-carrier protein] (n-C18:1) + Phosphate => Acyl carrier protein + Octadecanoyl-phosphate (n-C18:1) | cytosol | - | NZ_NNSR01000072_1_102 | -
Acyl-phosphate:glycerol-3-phosphate acyltransferase (C18:1) | Glycerol 3-phosphate + Octadecanoyl-phosphate (n-C18:1) => 1-octadec-11-enoyl-sn-glycerol 3-phosphate + H+ + Phosphate | cytosol | - | NZ_NNSR01000056_1_30 | -
1-octadec-7-enoyl-sn-glycerol 3-phosphate O-acyltransferase (n-C18:1) | 1-octadec-11-enoyl-sn-glycerol 3-phosphate + Cis-octadec-11-enoyl-[acyl-carrier protein] (n-C18:1) => Acyl carrier protein + 1,2-dioctadec-11-enoyl-sn-glycerol 3-phosphate | cytosol | 2.3.1.51 | NZ_NNSR01000063_1_47 or NZ_NNSR01000069_1_42 | -
CDP-diacylglycerol synthetase (n-C18:1) | CTP + H+ + 1,2-dioctadec-11-enoyl-sn-glycerol 3-phosphate => CDP-1,2-dioctadec-11-enoylglycerol + Diphosphate | cytosol | 2.7.7.41 | NZ_NNSR01000026_1_41 or NZ_NNSR01000073_1_10 | -
Phosphatidylglycerol synthase (n-C18:1) | CDP-1,2-dioctadec-11-enoylglycerol + Glycerol 3-phosphate => CMP + H+ + Phosphatidylglycerophosphate (dioctadec-11-enoyl, n-C18:1) | cytosol | 2.7.8.5 | NZ_NNSR01000045_1_53 or NZ_NNSR01000072_1_15 | -
Phosphatidylglycerol phosphate phosphatase (n-C18:1) | H2O + Phosphatidylglycerophosphate (dioctadec-11-enoyl, n-C18:1) => Phosphatidylglycerol (dioctadec-11-enoyl, n-C18:1) + Phosphate | cytosol | 3.1.3.27 | - | -
Phosphatidylserine syntase (n-C18:1) | CDP-1,2-dioctadec-11-enoylglycerol + L-Serine => CMP + H+ + Phosphatidylserine (dioctadec-11-enoyl, n-C18:1) | cytosol | 2.7.8.8 | - | -
Phosphatidylserine decarboxylase (n-C18:1) | H+ + Phosphatidylserine (dioctadec-11-enoyl, n-C18:1) => CO2 + Phosphatidylethanolamine (dioctadec-11-enoyl, n-C18:1) | cytosol | 4.1.1.65 | - | -
Phosphatidate phosphatase (n-C18:1) | H2O + 1,2-dioctadec-11-enoyl-sn-glycerol 3-phosphate => 1,2-Diacyl-sn-glycerol (dioctadec-11-enoyl, n-C18:1) + Phosphate | cytosol | - | - | -
Diacylglycerol kinase (n-C18:1) | 1,2-Diacyl-sn-glycerol (dioctadec-11-enoyl, n-C18:1) + ATP => ADP + H+ + 1,2-dioctadec-11-enoyl-sn-glycerol 3-phosphate | cytosol | - | NZ_NNSR01000041_1_16 | -
Glycerophosphodiester phosphodiesterase (Glycerophosphoserine) | Glycerophosphoserine + H2O => Glycerol 3-phosphate + H+ + L-Serine | periplasm | 3.1.4.46 | - | -
Glycerophosphodiester phosphodiesterase (Glycerophosphoinositol) | Sn-Glycero-3-phospho-1-inositol + H2O => Glycerol 3-phosphate + H+ + Myo-Inositol | cytosol | 3.1.4.44 | - | -
Glycerol-3-phosphate acyltransferase (C12:0) | Dodecanoyl-ACP (n-C12:0ACP) + Glycerol 3-phosphate => 1-dodecanoyl-sn-glycerol 3-phosphate + Acyl carrier protein | cytosol | 2.3.1.15 | NZ_NNSR01000072_1_102 | -
Glycerol-3-phosphate acyltransferase (C14:0) | Glycerol 3-phosphate + Myristoyl-ACP (n-C14:0ACP) => 1-tetradecanoyl-sn-glycerol 3-phosphate + Acyl carrier protein | cytosol | 2.3.1.15 | NZ_NNSR01000072_1_102 | -
Glycerol-3-phosphate acyltransferase (C16:0) | Glycerol 3-phosphate + Palmitoyl-ACP (n-C16:0ACP) => 1-hexadecanoyl-sn-glycerol 3-phosphate + Acyl carrier protein | cytosol | 2.3.1.15 | NZ_NNSR01000056_1_30 or NZ_NNSR01000072_1_102 | -
Glycerol-3-phosphate acyltransferase (C16:1) | Glycerol 3-phosphate + Cis-hexadec-9-enoyl-[acyl-carrier protein] (n-C16:1) => 1-hexadec-9-enoyl-sn-glycerol 3-phosphate + Acyl carrier protein | cytosol | 2.3.1.15 | NZ_NNSR01000056_1_30 or NZ_NNSR01000072_1_102 | -
Glycerol-3-phosphate acyltransferase (C18:0) | Glycerol 3-phosphate + Octadecanoyl-ACP (n-C18:0ACP) => 1-octadecanoyl-sn-glycerol 3-phosphate + Acyl carrier protein | cytosol | 2.3.1.15 | NZ_NNSR01000056_1_30 or NZ_NNSR01000072_1_102 | -
Glycerol-3-phosphate acyltransferase (C18:1) | Glycerol 3-phosphate + Cis-octadec-11-enoyl-[acyl-carrier protein] (n-C18:1) => 1-octadec-11-enoyl-sn-glycerol 3-phosphate + Acyl carrier protein | cytosol | 2.3.1.15 | NZ_NNSR01000056_1_30 or NZ_NNSR01000072_1_102 | -
Glycerol-3-phosphate dehydrogenase (NAD) | Glycerol 3-phosphate + NAD+ <=> Dihydroxyacetone phosphate + H+ + NADH | cytosol | 1.1.1.94 | NZ_NNSR01000063_1_21 | -
Lysophospholipase L2 (2-acylglycerophosphotidate, n-C12:0) | 2-dodecanoyl-sn-glycerol 3-phosphate + H2O => Dodecanoate (n-C12:0) + Glycerol 3-phosphate + 2 H+ | cytosol | 3.1.1.5 | - | -
Lysophospholipase L2 (2-acylglycerophosphotidate, n-C14:0) | 2-tetradecanoyl-sn-glycerol 3-phosphate + H2O => Glycerol 3-phosphate + 2 H+ + Tetradecanoate (n-C14:0) | cytosol | 3.1.1.5 | - | -
2-acyl-glycerophospho-ethanolamine acyltransferase (n-C14:0) | 2-Acyl-sn-glycero-3-phosphoethanolamine (n-C14:0) + ATP + Tetradecanoate (n-C14:0) => AMP + Phosphatidylethanolamine (ditetradecanoyl, n-C14:0) + Diphosphate | cytosol | - | - | -
2-acyl-glycerophospho-glycerol acyltransferase (n-C14:0) | 2-Acyl-sn-glycero-3-phosphoglycerol (n-C14:0) + ATP + Tetradecanoate (n-C14:0) => AMP + Phosphatidylglycerol (ditetradecanoyl, n-C14:0) + Diphosphate | cytosol | - | - | -
Lysophospholipase L2 (2-acylglycerophosphotidate, n-C14:1) | 2-tetradec-7-enoyl-sn-glycerol 3-phosphate + H2O => Glycerol 3-phosphate + 2 H+ + Tetradecenoate (n-C14:1) | cytosol | 3.1.1.5 | - | -
Lysophospholipase L2 (2-acylglycerophosphotidate, n-C16:0) | 2-hexadecanoyl-sn-glycerol 3-phosphate + H2O => Glycerol 3-phosphate + 2 H+ + Hexadecanoate (n-C16:0) | cytosol | 3.1.1.5 | - | -
2-acyl-glycerophospho-ethanolamine acyltransferase (n-C16:0) | 2-Acyl-sn-glycero-3-phosphoethanolamine (n-C16:0) + ATP + Hexadecanoate (n-C16:0) => AMP + Phosphatidylethanolamine (dihexadecanoyl, n-C16:0) + Diphosphate | cytosol | 2.3.1.40 | - | -
2-acyl-glycerophospho-glycerol acyltransferase (n-C16:0) | 2-Acyl-sn-glycero-3-phosphoglycerol (n-C16:0) + ATP + Hexadecanoate (n-C16:0) => AMP + Phosphatidylglycerol (dihexadecanoyl, n-C16:0) + Diphosphate | cytosol | - | - | -
Lysophospholipase L2 (2-acylglycerophosphotidate, n-C16:1) | 2-hexadec-9-enoyl-sn-glycerol 3-phosphate + H2O => Glycerol 3-phosphate + 2 H+ + Hexadecenoate (n-C16:1) | cytosol | - | - | -
2-acyl-glycerophospho-ethanolamine acyltransferase (n-C16:1) | 2-Acyl-sn-glycero-3-phosphoethanolamine (n-C16:1) + ATP + Hexadecenoate (n-C16:1) => AMP + Phosphatidylethanolamine (dihexadec-9enoyl, n-C16:1) + Diphosphate | cytosol | - | - | -
2-acyl-glycerophospho-glycerol acyltransferase (n-C16:1) | 2-Acyl-sn-glycero-3-phosphoglycerol (n-C16:1) + ATP + Hexadecenoate (n-C16:1) => AMP + Phosphatidylglycerol (dihexadec-9-enoyl, n-C16:1) + Diphosphate | cytosol | - | - | -
Lysophospholipase L2 (2-acylglycerophosphotidate, n-C18:0) | 2-octadecanoyl-sn-glycerol 3-phosphate + H2O => Glycerol 3-phosphate + 2 H+ + Octadecanoate (n-C18:0) | cytosol | 3.1.1.5 | - | -
2-acyl-glycerophospho-ethanolamine acyltransferase (n-C18:0) | 2-Acyl-sn-glycero-3-phosphoethanolamine (n-C18:0) + ATP + Octadecanoate (n-C18:0) => AMP + Phosphatidylethanolamine (dioctadecanoyl, n-C18:0) + Diphosphate | cytosol | 2.3.1.40 | - | -
2-acyl-glycerophospho-glycerol acyltransferase (n-C18:0) | 2-Acyl-sn-glycero-3-phosphoglycerol (n-C18:0) + ATP + Octadecanoate (n-C18:0) => AMP + Phosphatidylglycerol (dioctadecanoyl, n-C18:0) + Diphosphate | cytosol | - | - | -
Lysophospholipase L2 (2-acylglycerophosphotidate, n-C18:1) | 2-octadec-11-enoyl-sn-glycerol 3-phosphate + H2O => Glycerol 3-phosphate + 2 H+ + Octadecenoate (n-C18:1) | cytosol | - | - | -
2-acyl-glycerophospho-ethanolamine acyltransferase (n-C18:1) | 2-Acyl-sn-glycero-3-phosphoethanolamine (n-C18:1) + ATP + Octadecenoate (n-C18:1) => AMP + Phosphatidylethanolamine (dioctadec-11-enoyl, n-C18:1) + Diphosphate | cytosol | - | - | -

Subsystem: Glycerophospholipid metabolism